Phenylalanine metabolism in Neisseria elongata subsp. glycolytica ATCC 29315
Subsystem of AGORA 1.03 Neisseria elongata subsp. glycolytica ATCC 29315, a genome-scale metabolic model of Neisseria elongata subsp. glycolytica ATCC 29315. It holds 11 reactions and 15 genes.

1. 3-deoxy-D-arabino-heptulosonate 7-phosphate synthetase (DDPA), EC 2.5.1.54
   D-Erythrose 4-phosphate + H2O + Phosphoenolpyruvate -> 2-Dehydro-3-deoxy-D-arabino-heptonate 7-phosphate + phosphate  (cytosol)
   Genes: g.2182.peg.2248 and g.2182.peg.512 and unknown gene

2. 3-dehydroquinate synthase (DHQS), EC 4.2.3.4
   2-Dehydro-3-deoxy-D-arabino-heptonate 7-phosphate -> 3-Dehydroquinate + phosphate  (cytosol)
   Genes: g.2182.peg.817

3. 3-dehydroquinate dehydratase, irreversible (DHQTi), EC 4.2.1.10
   3-Dehydroquinate -> 3-Dehydroshikimate + H2O  (cytosol)
   Genes: g.2182.peg.209

4. shikimate dehydrogenase (SHK3Dr), EC 1.1.1.25, 1.1.1.282
   3-Dehydroshikimate + H+ + NADPH <-> NADP+ + Shikimate  (cytosol)
   Genes: g.2182.peg.273

5. shikimate kinase (SHKK), EC 2.7.1.71
   ATP + Shikimate -> ADP + H+ + Shikimate 5-phosphate  (cytosol)
   Genes: 546263.3.peg.1416

6. 3-phosphoshikimate 1-carboxyvinyltransferase (PSCVT), EC 2.5.1.19
   Phosphoenolpyruvate + Shikimate 5-phosphate <-> 5-O-(1-Carboxyvinyl)-3-phosphoshikimate + phosphate  (cytosol)
   Genes: 546263.3.peg.2262

7. chorismate synthase (CHORS), EC 4.2.3.5
   5-O-(1-Carboxyvinyl)-3-phosphoshikimate -> chorismate + phosphate  (cytosol)
   Genes: 546263.3.peg.540 or 546263.3.peg.541

8. chorismate mutase (CHORM), EC 5.4.99.5
   chorismate -> Prephenate  (cytosol)
   Genes: 546263.3.peg.2473

9. L-arogenate:2-oxoglutarate aminotransferase (LARGNAT)
   L-Arogenate + Oxaloacetate <-> L-aspartate(1-) + Prephenate  (cytosol)
   Genes: 546263.3.peg.195 or 546263.3.peg.2403 or 546263.3.peg.2407 or 546263.3.peg.2408 or 546263.3.peg.2409

10. prephenate dehydratase (PPNDH), EC 4.2.1.51, 4.2.1.91
   H+ + Prephenate -> CO2 + H2O + keto-phenylpyruvate  (cytosol)
   Genes: 546263.3.peg.2473

11. Phenylalanine Transaminase (PHETA1), EC 2.6.1.1, 2.6.1.5, 2.6.1.57
   2-Oxoglutarate + L-phenylalanine <-> L-glutamate(1-) + keto-phenylpyruvate  (cytosol)
   Genes: 546263.3.peg.2403

Genes: 546263.3.peg.2473, 546263.3.peg.540, 546263.3.peg.541, g.2182.peg.2248, g.2182.peg.512, g.2182.peg.817, g.2182.peg.209, 546263.3.peg.195, 546263.3.peg.2403, 546263.3.peg.2407, 546263.3.peg.2408, 546263.3.peg.2409, 546263.3.peg.2262, g.2182.peg.273, 546263.3.peg.1416